One subsystem of 370_genome (pavan-kumar-s/community_modelling), a genome-scale metabolic model of an organism or community that the file does not name: 20 reactions and 2 genes.

1. (3R)-3-Hydroxypalmitoyl-[acyl-carrier-protein]:NADP+ oxidoreductase, EC 2.3.1.86
   NADP + R-3-hydroxypalmitoyl-acyl-carrierprotein- <-> H+ + NADPH + 3-oxohexadecanoyl-acp  (cytosol)
   Genes: NODE_2_509040_499525
   KEGG R04543; MetaNetX MNXR94946

2. (3R)-3-Hydroxyhexanoyl-[acyl-carrier-protein]:NADP+ oxidoreductase, EC 2.3.1.86
   NADP + D-3-Hydroxyhexanoyl-[acp] <-> H+ + NADPH + 3-Oxohexanoyl-[acp]  (cytosol)
   Genes: NODE_2_509040_499525
   KEGG R04953; MetaNetX MNXR94952

3. (3R)-3-Hydroxybutanoyl-[acyl-carrier protein]:NADP+ oxidoreductase, EC 2.3.1.86
   NADP + (R)-3-Hydroxybutanoyl-[acyl-carrier protein] <-> H+ + NADPH + Acetoacetyl-ACP  (cytosol)
   Genes: NODE_2_509040_499525
   KEGG R04533; MetaNetX MNXR94951

4. (3R)-3-Hydroxydodecanoyl-[acyl-carrier-protein]:NADP+ oxidoreductase, EC 2.3.1.86
   NADP + D-3-Hydroxydodecanoyl-[acp] <-> H+ + NADPH + 3-oxododecanoyl-acp  (cytosol)
   Genes: NODE_2_509040_499525
   KEGG R04964; MetaNetX MNXR94942

5. (3R)-3-Hydroxyoctanoyl-[acyl-carrier-protein]:NADP+ oxidoreductase, EC 2.3.1.86
   NADP + (R)-3-Hydroxyoctanoyl-[acyl-carrier protein] <-> H+ + NADPH + 3-oxooctanoyl-acp  (cytosol)
   Genes: NODE_2_509040_499525
   KEGG R04536; MetaNetX MNXR94953

6. (3R)-3-Hydroxytetradecanoyl-[acyl-carrier-protein]:NADP+ oxidoreductase, EC 2.3.1.86
   NADP + HMA <-> H+ + NADPH + 3-oxotetradecanoyl-acp  (cytosol)
   Genes: NODE_2_509040_499525
   KEGG R04566; MetaNetX MNXR94944

7. Octanoyl-[acyl-carrier protein]:malonyl-[acyl-carrier-protein] C-acyltransferase (decarboxylating), EC 2.3.1.86
   H+ + Octanoyl-ACP + Malonyl-acyl-carrierprotein- -> CO2 + 3-oxodecanoyl-acp + ACP  (cytosol)
   Genes: NODE_2_509040_499525
   KEGG R04960; MetaNetX MNXR109251

8. (3R)-3-Hydroxydecanoyl-[acyl-carrier-protein]:NADP+ oxidoreductase, EC 2.3.1.86
   H+ + NADPH + 3-oxodecanoyl-acp -> NADP + (R)-3-Hydroxydecanoyl-[acyl-carrier protein]  (cytosol)
   Genes: NODE_2_509040_499525
   KEGG R04534; MetaNetX MNXR94941

9. Tetradecanoyl-[acyl-carrier protein]:malonyl-[acyl-carrier-protein] C-acyltransferase (decarboxylating), EC 2.3.1.86
   H+ + Myristoyl-ACP + Malonyl-acyl-carrierprotein- -> CO2 + 3-oxohexadecanoyl-acp + ACP  (cytosol)
   Genes: NODE_2_509040_499525
   KEGG R04968; MetaNetX MNXR109257

10. dodecanoyl-[acyl-carrier-protein]:malonyl-[acyl-carrier-protein] C-acyltransferase (decarboxylating), EC 2.3.1.86
   H+ + Dodecanoyl-ACP + Malonyl-acyl-carrierprotein- -> CO2 + 3-oxotetradecanoyl-acp + ACP  (cytosol)
   Genes: NODE_2_509040_499525
   KEGG R04726; MetaNetX MNXR109082

11. butyryl-[acyl-carrier protein]:malonyl-[acyl-carrier-protein] C-acyltransferase (decarboxylating), EC 2.3.1.86
   H+ + Butyryl-ACP + Malonyl-acyl-carrierprotein- -> CO2 + 3-Oxohexanoyl-[acp] + ACP  (cytosol)
   Genes: NODE_2_509040_499525
   KEGG R04952; MetaNetX MNXR109245

12. Acyl-[acyl-carrier-protein]:malonyl-[acyl-carrier-protein] C-acyltransferase (decarboxylating), EC 2.3.1.86
   H+ + Malonyl-acyl-carrierprotein- + Acetyl-ACP -> CO2 + Acetoacetyl-ACP + ACP  (cytosol)
   Genes: NODE_2_509040_499525
   KEGG R04355; MetaNetX MNXR100912

13. Decanoyl-[acyl-carrier protein]:malonyl-[acyl-carrier-protein] C-acyltransferase (decarboxylating), EC 2.3.1.86
   H+ + Decanoyl-ACP + Malonyl-acyl-carrierprotein- -> CO2 + 3-oxododecanoyl-acp + ACP  (cytosol)
   Genes: NODE_2_509040_499525
   KEGG R04963; MetaNetX MNXR109254

14. hexanoyl-[acyl-carrier protein]:malonyl-[acyl-carrier-protein] C-acyltransferase (decarboxylating), EC 2.3.1.86
   H+ + Hexanoyl-ACP + Malonyl-acyl-carrierprotein- -> CO2 + 3-oxooctanoyl-acp + ACP  (cytosol)
   Genes: NODE_2_509040_499525
   KEGG R04957; MetaNetX MNXR109248

15. Dodecanoyl-[acyl-carrier-protein] hydrolase, EC 3.1.2.21
   H2O + Dodecanoyl-ACP -> H+ + ACP + ddca  (cytosol)
   Genes: NODE_3_358949_357063
   KEGG R04014; MetaNetX MNXR108591

16. fatty-acyl-ACP hydrolase, EC 3.1.2.14
   H2O + Decanoyl-ACP -> H+ + ACP + Decanoate  (cytosol)
   KEGG R08158; MetaNetX MNXR111735

17. fatty-acyl-ACP hydrolase, EC 3.1.2.14
   H2O + Myristoyl-ACP -> H+ + ACP + Myristic acid  (cytosol)
   KEGG R08159; MetaNetX MNXR111736

18. fatty-acyl-ACP hydrolase, EC 3.1.2.14
   H2O + Octanoyl-ACP -> H+ + ACP + octanoate  (cytosol)
   KEGG R08157; MetaNetX MNXR111734

19. fatty-acyl-ACP hydrolase, EC 3.1.2.14
   H2O + Octadecanoyl-ACP -> H+ + ACP + ocdca  (cytosol)

20. RXN-9548, EC 3.1.2.14
   H2O + Stearoyl-[acyl-carrier protein] -> H+ + ACP + ocdca  (cytosol)

Subsystem: petroselinate biosynthesis